Inositol phosphate metabolism in Treponema pallidum (strain Nichols)
Subsystem of Path2Models BMID000000140597, a genome-scale metabolic model of Treponema pallidum (strain Nichols). It holds 1 reaction and 1 gene.
The model assigns no subsystems; reactions are grouped by the KEGG pathway of their KEGG reaction, so a group may be only a fragment of its pathway. Arrows are two-way because the pipeline did not curate directions.

1. D-glyceraldehyde-3-phosphate aldose-ketose-isomerase, EC 5.3.1.1
   glycerone phosphate <-> D-glyceraldehyde 3-phosphate  (intracellular)
   Genes: TP0537